Model Exported from COBRA Toolbox (emilpaulitz/PCM): starch degradation
Organism: an organism or community that the file does not name
4 reactions and 8 genes.

- Orthophosphate + Starch, X+2 glucose units → Glucose 1-phosphate + Starch, X+1 glucose units in the chloroplast. (starch) phosphorylase (EC 3.2.1.1, 2.4.1.1), encoded by At1g69830 and lcl_VAHF01000001.1_prot_TXG74253.1_2832.
- H2O, water + Starch, X+5 glucose units → Maltose + Starch, X+3 glucose units in the chloroplast. amylase (EC 3.2.1.1, 3.2.1.2), encoded by (At1g69830 and At2g32290) or (At1g69830 and At3g23920) or (At1g69830 and At4g00490) or (At1g69830 and At4g15210) or (At1g69830 and At4g17090) or (At1g69830 and At5g18670).
- H2O, water + Starch, X+3 glucose units → Maltose + Starch, X+1 glucose units in the chloroplast. amylase (EC 3.2.1.1, 3.2.1.2), encoded by (At1g69830 and At2g32290) or (At1g69830 and At3g23920) or (At1g69830 and At4g00490) or (At1g69830 and At4g15210) or (At1g69830 and At4g17090) or (At1g69830 and At5g18670).
- 2 Starch, X+3 glucose units → Glucose + Starch, X+5 glucose units in the chloroplast. disproportionating enzyme (EC 2.4.1.25), no gene assigned.